Cardiolipin Biosynthesis CL(18:0/22:5(7Z,10Z,13Z,16Z,19Z)/18:0/20:3(11Z,14Z,17Z)) (SMP0213513)

Organism: Homo sapiens
Category: Metabolite Pathway / Metabolic

Description
Cardiolipin (CL) is an important component of the inner mitochondrial membrane where it constitutes about 20% of the total lipid composition. It is essential for the optimal function of numerous enzymes that are involved in mitochondrial energy metabolism (Wikipedia). Cardiolipin biosynthesis occurs mainly in the mitochondria, but there also exists an alternative synthesis route for CDP-diacylglycerol that takes place in the endoplasmic reticulum. This second route may supplement this pathway. All membrane-localized enzymes are coloured dark green in the image. First, dihydroxyacetone phosphate (or glycerone phosphate) from glycolysis is used by the cytosolic enzyme glycerol-3-phosphate dehydrogenase [NAD(+)] to synthesize sn-glycerol 3-phosphate. Second, the mitochondrial outer membrane enzyme glycerol-3-phosphate acyltransferase esterifies an acyl-group to the sn-1 position of sn-glycerol 3-phosphate to form 1-acyl-sn-glycerol 3-phosphate (lysophosphatidic acid or LPA). Third, the enzyme 1-acyl-sn-glycerol-3-phosphate acyltransferase converts LPA into phosphatidic acid (PA or 1,2-diacyl-sn-glycerol 3-phosphate) by esterifying an acyl-group to the sn-2 position of the glycerol backbone. PA is then transferred to the inner mitochondrial membrane to continue cardiolipin synthesis. Fourth, magnesium-dependent phosphatidate cytidylyltransferase catalyzes the conversion of PA into CDP-diacylglycerol. Fifth, CDP-diacylglycerol--glycerol-3-phosphate 3-phosphatidyltransferase synthesizes phosphatidylglycerophosphate (PGP). Sixth, phosphatidylglycerophosphatase and protein-tyrosine phosphatase dephosphorylates PGP to form phosphatidylglycerol (PG). Last, cardiolipin synthase catalyzes the synthesis of cardiolipin by transferring a phosphatidyl group from a second CDP-diacylglycerol to PG. It requires a divalent metal cation cofactor.

Reactions among these elements
1. Dihydroxyacetone phosphate + NADH => Glycerol 3-phosphate + NAD; catalyst: Glycerol-3-phosphate dehydrogenase [NAD(+)], cytoplasmic (GPD1)
2. LysoPA(18:0/0:0) + Clupanodonoyl-CoA => PA(18:0/22:5(7Z,10Z,13Z,16Z,19Z)) + Coenzyme A; catalyst: 1-Acyl-sn-glycerol-3-phosphate acyltransferase epsilon (AGPAT5)
3. Cytidine triphosphate + PA(18:0/22:5(7Z,10Z,13Z,16Z,19Z)) => Pyrophosphate + CDP-DG(18:0/22:5(7Z,10Z,13Z,16Z,19Z)); catalyst: Phosphatidate cytidylyltransferase 2 (CDS2)
4. CDP-DG(18:0/22:5(7Z,10Z,13Z,16Z,19Z)) + Glycerol 3-phosphate => PGP(18:0/22:5(7Z,10Z,13Z,16Z,19Z)) + Cytidine monophosphate; catalyst: CDP-diacylglycerol--glycerol-3-phosphate 3-phosphatidyltransferase, mitochondrial (PGS1)

Proteins
Glycerol-3-phosphate dehydrogenase [NAD(+)], cytoplasmic (GPD1, P21695); 1-Acyl-sn-glycerol-3-phosphate acyltransferase epsilon (AGPAT5, Q9NUQ2); Phosphatidate cytidylyltransferase 2 (CDS2, O95674); CDP-diacylglycerol--glycerol-3-phosphate 3-phosphatidyltransferase, mitochondrial (PGS1, Q32NB8); Phosphatidylglycerophosphatase and protein-tyrosine phosphatase 1 (PTPMT1, Q8WUK0); Cardiolipin synthase (CRLS1, Q9UJA2); Glycerol-3-phosphate acyltransferase

Genes in the diagram
GPAM

Metabolites
CDP-DG(18:0/22:5(7Z,10Z,13Z,16Z,19Z)); Clupanodonoyl-CoA; Coenzyme A; Cytidine monophosphate; Cytidine triphosphate; Dihydroxyacetone phosphate; Glycerol 3-phosphate; Heptadecanoyl-CoA; Hydrogen Ion; LysoPA(18:0/0:0); NAD; NADH; PA(18:0/22:5(7Z,10Z,13Z,16Z,19Z)); PG(16:0/16:0); PGP(18:0/22:5(7Z,10Z,13Z,16Z,19Z)); Phosphate; Pyrophosphate; Water

References
PMID 16678169, PMID 21173190, PMID 22409430, PMID 18238778, PMID 16460752, PMID 24549054, PMID 7772607, PMID 14702039, PMID 17974005